KBase model GCF_000157895.3: Fatty acid elongation
Organism: Mycobacterium kansasii ATCC 12478
17 reactions and 53 genes.
The model file names no subsystems; reactions are grouped by the subsystem or pathway that their identifiers have in BiGG, VMH, KEGG or MetaCyc, so a group may be only a fragment of its pathway.

reaction | equation | compartment | EC | gene rule | PMID
rxn03239_c0: (S)-3-Hydroxyhexadecanoyl-CoA:NAD+ oxidoreductase | NAD + (S)-3-Hydroxyhexadecanoyl-CoA <-> NADH + H+ + 3-Oxopalmitoyl-CoA | cytosol | 1.1.1.211, 1.1.1.35 | MKAN_RS09200 and MKAN_RS07115 and MKAN_RS17415 and MKAN_RS21850 | -
rxn02804_c0: myristoyl-CoA:acetylCoA C-myristoyltransferase | Acetyl-CoA + Myristoyl-CoA <-> CoA + 3-Oxopalmitoyl-CoA | cytosol | 2.3.1.155, 2.3.1.16 | MKAN_RS09205 or (MKAN_RS05990 and fadA6 and MKAN_RS05840 and MKAN_RS09845 and MKAN_RS20545 and MKAN_RS08865 and MKAN_RS23795 and MKAN_RS09505 and MKAN_RS07165 and MKAN_RS15995 and MKAN_RS07770 and MKAN_RS09535) | -
rxn03248_c0: Hexanoyl-CoA:acetyl-CoA C-acyltransferase | Acetyl-CoA + Hexanoyl-CoA <-> CoA + 3-Oxooctanoyl-CoA | cytosol | 2.3.1.16 | MKAN_RS09205 or (MKAN_RS05990 and MKAN_RS05840 and fadA6 and MKAN_RS09845 and MKAN_RS20545 and MKAN_RS15995 and MKAN_RS23795 and MKAN_RS09505 and MKAN_RS07165 and MKAN_RS08865 and MKAN_RS07770 and MKAN_RS09535) | -
rxn03246_c0: (S)-Hydroxyoctanoyl-CoA:NAD+ oxidoreductase | NAD + (S)-Hydroxyoctanoyl-CoA <-> NADH + H+ + 3-Oxooctanoyl-CoA | cytosol | 1.1.1.211, 1.1.1.35 | MKAN_RS09200 and MKAN_RS07115 and MKAN_RS17415 and MKAN_RS21850 | -
rxn03245_c0: (S)-Hydroxydecanoyl-CoA hydro-lyase | (S)-Hydroxydecanoyl-CoA <-> H2O + (2E)-Decenoyl-CoA | cytosol | 4.2.1.17, 4.2.1.74 | MKAN_RS18425 and MKAN_RS09870 and MKAN_RS07160 and MKAN_RS15880 and MKAN_RS13335 and MKAN_RS21740 and MKAN_RS25935 and MKAN_RS15850 and MKAN_RS23715 and MKAN_RS18625 and MKAN_RS27900 and MKAN_RS09555 and MKAN_RS08925 and MKAN_RS05805 and MKAN_RS17340 and MKAN_RS07125 and MKAN_RS27730 and MKAN_RS00005 and MKAN_RS16705 and MKAN_RS00670 and MKAN_RS22200 and MKAN_RS24355 and MKAN_RS09500 and MKAN_RS08670 and MKAN_RS11190 and MKAN_RS12835 and MKAN_RS13365 and MKAN_RS04120 and MKAN_RS00860 and MKAN_RS18615 and MKAN_RS11035 and MKAN_RS10450 and MKAN_RS19510 | -
rxn02911_c0: (S)-3-Hydroxydodecanoyl-CoA hydro-lyase | (S)-3-Hydroxydodecanoyl-CoA <-> H2O + (2E)-Dodecenoyl-CoA | cytosol | 4.2.1.17, 4.2.1.74 | MKAN_RS18425 and MKAN_RS09870 and MKAN_RS07160 and MKAN_RS15880 and MKAN_RS13335 and MKAN_RS21740 and MKAN_RS25935 and MKAN_RS15850 and MKAN_RS23715 and MKAN_RS18625 and MKAN_RS27900 and MKAN_RS09555 and MKAN_RS08925 and MKAN_RS05805 and MKAN_RS17340 and MKAN_RS07125 and MKAN_RS27730 and MKAN_RS00005 and MKAN_RS16705 and MKAN_RS00670 and MKAN_RS22200 and MKAN_RS24355 and MKAN_RS09500 and MKAN_RS08670 and MKAN_RS11190 and MKAN_RS12835 and MKAN_RS13365 and MKAN_RS04120 and MKAN_RS00860 and MKAN_RS18615 and MKAN_RS11035 and MKAN_RS10450 and MKAN_RS19510 | -
rxn06777_c0: (S)-3-Hydroxytetradecanoyl-CoA:NAD+ oxidoreductase | NAD + (S)-3-Hydroxytetradecanoyl-CoA <-> NADH + H+ + 3-Oxotetradecanoyl-CoA | cytosol | 1.1.1.211, 1.1.1.35 | MKAN_RS09200 and MKAN_RS07115 and MKAN_RS17415 and MKAN_RS21850 | -
rxn06510_c0: Lauroyl-CoA:acetyl-CoA C-acyltransferase | Acetyl-CoA + Lauroyl-CoA <-> CoA + 3-Oxotetradecanoyl-CoA | cytosol | 2.3.1.16 | MKAN_RS09205 or (MKAN_RS05990 and fadA6 and MKAN_RS05840 and MKAN_RS09845 and MKAN_RS20545 and MKAN_RS08865 and MKAN_RS23795 and MKAN_RS09505 and MKAN_RS07165 and MKAN_RS15995 and MKAN_RS07770 and MKAN_RS09535) | -
rxn03240_c0: (S)-3-Hydroxyhexadecanoyl-CoA hydro-lyase | (S)-3-Hydroxyhexadecanoyl-CoA <-> H2O + (2E)-Hexadecenoyl-CoA | cytosol | 4.2.1.17, 4.2.1.74 | MKAN_RS18425 and MKAN_RS09870 and MKAN_RS07160 and MKAN_RS15880 and MKAN_RS13335 and MKAN_RS21740 and MKAN_RS15850 and MKAN_RS25935 and MKAN_RS23715 and MKAN_RS18625 and MKAN_RS27900 and MKAN_RS09555 and MKAN_RS08925 and MKAN_RS05805 and MKAN_RS07125 and MKAN_RS17340 and MKAN_RS27730 and MKAN_RS00005 and MKAN_RS16705 and MKAN_RS00670 and MKAN_RS22200 and MKAN_RS24355 and MKAN_RS09500 and MKAN_RS08670 and MKAN_RS11190 and MKAN_RS12835 and MKAN_RS13365 and MKAN_RS04120 and MKAN_RS00860 and MKAN_RS18615 and MKAN_RS11035 and MKAN_RS10450 and MKAN_RS19510 | -
rxn03244_c0: (S)-Hydroxydecanoyl-CoA:NAD+ oxidoreductase | NAD + (S)-Hydroxydecanoyl-CoA <-> NADH + H+ + 3-Oxodecanoyl-CoA | cytosol | 1.1.1.211, 1.1.1.35 | MKAN_RS09200 and MKAN_RS07115 and MKAN_RS17415 and MKAN_RS21850 | -
rxn02680_c0: Octanoyl-CoA:acetyl-CoA C-acyltransferase | Acetyl-CoA + Octanoyl-CoA <-> CoA + 3-Oxodecanoyl-CoA | cytosol | 2.3.1.16 | MKAN_RS09205 or (MKAN_RS05990 and fadA6 and MKAN_RS05840 and MKAN_RS09845 and MKAN_RS08865 and MKAN_RS20545 and MKAN_RS23795 and MKAN_RS09505 and MKAN_RS07165 and MKAN_RS15995 and MKAN_RS07770 and MKAN_RS09535) | -
rxn03247_c0: (S)-Hydroxyoctanoyl-CoA hydro-lyase | (S)-Hydroxyoctanoyl-CoA <-> H2O + (2E)-Octenoyl-CoA | cytosol | 4.2.1.17, 4.2.1.74 | MKAN_RS18425 and MKAN_RS09870 and MKAN_RS07160 and MKAN_RS15880 and MKAN_RS13335 and MKAN_RS21740 and MKAN_RS15850 and MKAN_RS25935 and MKAN_RS23715 and MKAN_RS18625 and MKAN_RS27900 and MKAN_RS09555 and MKAN_RS08925 and MKAN_RS05805 and MKAN_RS07125 and MKAN_RS17340 and MKAN_RS27730 and MKAN_RS00005 and MKAN_RS16705 and MKAN_RS00670 and MKAN_RS22200 and MKAN_RS24355 and MKAN_RS09500 and MKAN_RS08670 and MKAN_RS11190 and MKAN_RS12835 and MKAN_RS13365 and MKAN_RS04120 and MKAN_RS00860 and MKAN_RS18615 and MKAN_RS11035 and MKAN_RS10450 and MKAN_RS19510 | -
rxn03243_c0: Decanoyl-CoA:acetyl-CoA C-acyltransferase | Acetyl-CoA + Decanoyl-CoA <-> CoA + 3-Oxododecanoyl-CoA | cytosol | 2.3.1.16 | MKAN_RS09205 or (MKAN_RS05990 and fadA6 and MKAN_RS05840 and MKAN_RS09845 and MKAN_RS20545 and MKAN_RS08865 and MKAN_RS23795 and MKAN_RS09505 and MKAN_RS07165 and MKAN_RS15995 and MKAN_RS07770 and MKAN_RS09535) | -
rxn03242_c0: (S)-3-Hydroxydodecanoyl-CoA:NAD+ oxidoreductase | NAD + (S)-3-Hydroxydodecanoyl-CoA <-> NADH + H+ + 3-Oxododecanoyl-CoA | cytosol | 1.1.1.211, 1.1.1.35 | MKAN_RS09200 and MKAN_RS07115 and MKAN_RS17415 and MKAN_RS21850 | -
rxn03249_c0: (S)-Hydroxyhexanoyl-CoA:NAD+ oxidoreductase | NAD + (S)-Hydroxyhexanoyl-CoA <-> NADH + H+ + 3-Oxohexanoyl-CoA | cytosol | 1.1.1.211, 1.1.1.35 | MKAN_RS09200 and MKAN_RS07115 and MKAN_RS17415 and MKAN_RS21850 | -
rxn00874_c0: butanoyl-CoA:acetyl-CoA C-butanoyltransferase | Acetyl-CoA + Butyryl-CoA <-> CoA + 3-Oxohexanoyl-CoA | cytosol | 2.3.1.16, 2.3.1.9 | MKAN_RS09205 or (MKAN_RS05990 and MKAN_RS05840 and fadA6 and MKAN_RS09845 and MKAN_RS20545 and MKAN_RS15995 and MKAN_RS23795 and MKAN_RS09505 and MKAN_RS07165 and MKAN_RS08865 and MKAN_RS07770 and MKAN_RS09535) or (MKAN_RS22045 and MKAN_RS00595 and MKAN_RS06875 and MKAN_RS05990 and MKAN_RS05840 and fadA6 and MKAN_RS09845 and MKAN_RS20545 and MKAN_RS07165 and MKAN_RS15995 and MKAN_RS07770 and MKAN_RS09535) | -
rxn03241_c0: (S)-3-Hydroxytetradecanoyl-CoA hydro-lyase | (S)-3-Hydroxytetradecanoyl-CoA <-> H2O + (2E)-Tetradecenoyl-CoA | cytosol | 4.2.1.17, 4.2.1.74 | MKAN_RS18425 and MKAN_RS09870 and MKAN_RS07160 and MKAN_RS15880 and MKAN_RS13335 and MKAN_RS21740 and MKAN_RS25935 and MKAN_RS15850 and MKAN_RS23715 and MKAN_RS18625 and MKAN_RS27900 and MKAN_RS09555 and MKAN_RS08925 and MKAN_RS05805 and MKAN_RS17340 and MKAN_RS07125 and MKAN_RS27730 and MKAN_RS00005 and MKAN_RS16705 and MKAN_RS00670 and MKAN_RS22200 and MKAN_RS24355 and MKAN_RS09500 and MKAN_RS08670 and MKAN_RS11190 and MKAN_RS12835 and MKAN_RS13365 and MKAN_RS04120 and MKAN_RS00860 and MKAN_RS18615 and MKAN_RS11035 and MKAN_RS10450 and MKAN_RS19510 | -